Reactions with no subsystem in Stenotrophomonas maltophilia D457
Subsystem of AGORA 1.03 Stenotrophomonas maltophilia D457, a genome-scale metabolic model of Stenotrophomonas maltophilia D457. It holds 11 reactions and 32 genes.

1. ATP synthase (four protons for one ATP) (ATPS4)
   ADP [cytosol] + 4 H+ [extracellular space] + phosphate [cytosol] → ATP [cytosol] + H2O [cytosol] + 3 H+ [cytosol]
   Genes: 1163399.5.peg.3779 and 1163399.5.peg.3780 and 1163399.5.peg.3781 and 1163399.5.peg.3782 and 1163399.5.peg.3783 and 1163399.5.peg.3784 and 1163399.5.peg.3785 and 1163399.5.peg.3786

2. cytochrome oxidase bd (ubiquinol-8: 2 protons) (CYTBD)
   2 H+ [cytosol] + 0.5 O2 [cytosol] + Ubiquinol-8 [cytosol] → H2O [cytosol] + 2 H+ [extracellular space] + Ubiquinone-8 [cytosol]
   Genes: 1163399.5.peg.1455 and 1163399.5.peg.1456 and 1163399.5.peg.1457

3. formate dehydrogenase (quinone-8: 2 protons) (FDH2), EC 1.2.2.1
   Formate [cytosol] + 3 H+ [cytosol] + Ubiquinone-8 [cytosol] → CO2 [cytosol] + 2 H+ [extracellular space] + Ubiquinol-8 [cytosol]
   Genes: unknown genes and g.25005.CDS.3137 and (g.25005.CDS.3659 or g.25005.CDS.3170) and g.25005.CDS.3247

4. ferredoxin oxidoreductase (FRDOr)
   Reduced ferredoxin + NADP+ ⇌ Oxidized ferredoxin + H+ + NADPH  (cytosol)
   Genes: g.25005.CDS.2926

5. hydrogenase (ubiquinone-8: 2 protons) (HYD1)
   Hydrogen [cytosol] + 2 H+ [cytosol] + Ubiquinone-8 [cytosol] → 2 H+ [extracellular space] + Ubiquinol-8 [cytosol]
   Genes: unknown genes and g.25005.CDS.2707 and unknown genes

6. NADH dehydrogenase (ubiquinone-8 ) (NADH5)
   H+ + NADH + Ubiquinone-8 → NAD+ + Ubiquinol-8  (cytosol)
   Genes: g.25005.CDS.3418

7. NADH dehydrogenase (ubiquinone-8 & 3.5 protons) (NADH6), EC 1.6.5.3
   4.5 H+ [cytosol] + NADH [cytosol] + Ubiquinone-8 [cytosol] → 3.5 H+ [extracellular space] + NAD+ [cytosol] + Ubiquinol-8 [cytosol]
   Genes: g.25005.CDS.3853 and g.25005.CDS.3672 and g.25005.CDS.3888 and g.25005.CDS.3885 and g.25005.CDS.3457 and g.25005.CDS.3520 and g.25005.CDS.3674 and g.25005.CDS.3423 and g.25005.CDS.3824 and g.25005.CDS.3100 and g.25005.CDS.3929 and g.25005.CDS.3390 and g.25005.CDS.3302 and g.25005.CDS.3126

8. NADH dehydrogenase (demethylmenaquinone-8 & 0 protons) (NADH9)
   2-Demethylmenaquinone 8 + H+ + NADH → 2-Demethylmenaquinol 8 + NAD+  (cytosol)
   Genes: g.25005.CDS.3418

9. cytochrome oxidase bd (menaquinol-8: 2 protons) (CYTBD2)
   2 H+ [cytosol] + Menaquinol 8 [cytosol] + 0.5 O2 [cytosol] → H2O [cytosol] + 2 H+ [extracellular space] + Menaquinone 8 [cytosol]
   Genes: 1163399.5.peg.1455 and 1163399.5.peg.1456 and 1163399.5.peg.1457

10. NADH dehydrogenase (menaquinone-8 & 0 protons) (NADH10)
   H+ + Menaquinone 8 + NADH → Menaquinol 8 + NAD+  (cytosol)
   Genes: g.25005.CDS.3418

11. biomass480
   0.0030965 10-Formyltetrahydrofolate + 0.0030965 2-Demethylmenaquinone 8 + 0.0030965 5-Methyltetrahydrofolate + 0.0030965 acyl carrier protein + 0.025011 Peptidoglycan polymer (n subunits) + 0.0030965 Adenosylcobalamin + 0.42793 L-alanine + 0.0030965 S-Adenosyl-L-methionine + 0.2467 L-argininium(1+) + 0.20083 L-asparagine + 0.20083 L-aspartate(1-) + 40.1102 ATP + 0.0030965 calcium(2+) + 0.0030965 Chloride + 0.010648 cardiolipin (tetraoctadecanoyl, n-C18:0) + 0.010648 cardiolipin (14-methyl-hexadecanoyl, anteiso-C17) + 0.010648 cardiolipin (15-methyl-hexadecanoyl, iso-C17) + 0.0030965 CoA + 0.0030965 Co2+ + 0.025011 core oligosaccharide lipid A + 0.084104 CTP + 0.0030965 Cu2+ + 0.076146 L-cysteine + 0.010651 dATP + 0.021385 dCTP + 0.021385 dGTP + DNA replication + 0.010651 dTTP + 0.0030965 FAD + 0.0030965 Fe2+ + 0.0030965 Fe3+ + 0.21909 L-glutamine + 0.21909 L-glutamate(1-) + 0.50987 Glycine + 0.0030965 Reduced glutathione + 0.13541 GTP + 35.5403 H2O + 0.079264 L-histidine + 0.2418 L-isoleucine + 0.0030965 potassium + 0.37539 L-leucine + 0.28544 L-lysinium(1+) + 0.1278 L-methionine + 0.0030965 magnesium + 0.0030965 Mn2+ + 0.0030965 Menaquinone 8 + 0.0030965 NAD+ + 0.0030965 NADP+ + 0.010648 phosphatidylethanolamine (dioctadecanoyl, n-C18:0) + 0.010648 Phosphatidylethanolamine (14-methyl-hexadecanoyl, anteiso-C17) + 0.010648 Phosphatidylethanolamine (15-methyl-hexadecanoyl, iso-C17) + 0.010648 Phosphatidylglycerol (dioctadecanoyl, n-C18:0) + 0.010648 Phosphatidylglycerol (14-methyl-hexadecanoyl, anteiso-C17) + 0.010648 Phosphatidylglycerol (15-methyl-hexadecanoyl, iso-C17) + 0.15452 L-phenylalanine + 0.0030965 Protoheme + 0.18435 L-proline + Protein biosynthesis + 0.0030965 Putrescine + 0.0030965 Pyridoxal 5-phosphate + 0.0030965 Ubiquinone-8 + 0.0030965 Riboflavin + RNA transcription + 0.17946 L-serine + 0.0030965 Siroheme + 0.0030965 sulfate + 0.0030965 Spermidine + 0.0030965 5,6,7,8-Tetrahydrofolate + 0.0030965 Thiamine diphosphate + 0.21107 L-threonine + 0.047202 L-tryptophan + 0.12068 L-tyrosine + 0.025011 Undecaprenyl diphosphate + 0.090832 UTP + 0.35223 L-valine + 0.0030965 Zinc → 0.025011 Peptidoglycan polymer (n-1 subunits) + 40 ADP + 0.0030965 apoprotein + Produced biomass + 0.0030965 Cobinamide + 0.0030965 5,6-Dimethylbenzimidazole + 40 H+ + 39.9969 phosphate + 0.48459 Diphosphate  (cytosol)